ATP-driven transport in an organism or community that the file does not name
Subsystem of SRR9205621.asm1 (Gibbons-Lab/2021_microbiome_course_data), a genome-scale metabolic model of an organism or community that the file does not name. It holds 10 reactions and 4 genes.
The model file names no subsystems; reactions are grouped by the subsystem or pathway that their identifiers have in BiGG, VMH, KEGG or MetaCyc, so a group may be only a fragment of its pathway.

1. L-arginine transport via ABC system, EC 3.6.3.21
   L-Arginine [extracellular space] + ATP [cytosol] + H2O [cytosol] -> ADP [cytosol] + L-Arginine [cytosol] + H+ [cytosol] + Phosphate [cytosol]
   Genes: k141_41_29 or k141_49_230

2. L-asparagine transport via ABC system
   L-Asparagine [extracellular space] + ATP [cytosol] + H2O [cytosol] -> ADP [cytosol] + L-Asparagine [cytosol] + H+ [cytosol] + Phosphate [cytosol]
   Genes: k141_41_29 or k141_49_230

3. Glycine transport via ABC system
   ATP [cytosol] + Glycine [extracellular space] + H2O [cytosol] -> ADP [cytosol] + Glycine [cytosol] + H+ [cytosol] + Phosphate [cytosol]
   Genes: k141_41_29 or k141_49_230

4. L-lysine transport via ABC system, EC 3.6.3.21
   ATP [cytosol] + H2O [cytosol] + L-Lysine [extracellular space] -> ADP [cytosol] + H+ [cytosol] + L-Lysine [cytosol] + Phosphate [cytosol]
   Genes: k141_41_29 or k141_49_230

5. NAabc
   ATP [cytosol] + H2O [cytosol] + Sodium [extracellular space] -> ADP [cytosol] + H+ [cytosol] + Sodium [cytosol] + Phosphate [cytosol]
   Genes: k141_49_162

6. PHEabc
   ATP [cytosol] + H2O [cytosol] + L-Phenylalanine [extracellular space] -> ADP [cytosol] + H+ [cytosol] + L-Phenylalanine [cytosol] + Phosphate [cytosol]
   Genes: k141_41_29 or k141_49_230

7. L-serine transport via ABC system
   ATP [cytosol] + H2O [cytosol] + L-Serine [extracellular space] -> ADP [cytosol] + H+ [cytosol] + Phosphate [cytosol] + L-Serine [cytosol]
   Genes: k141_41_29 or k141_49_230

8. L-threonine transport via ABC system
   ATP [cytosol] + H2O [cytosol] + L-Threonine [extracellular space] -> ADP [cytosol] + H+ [cytosol] + Phosphate [cytosol] + L-Threonine [cytosol]
   Genes: k141_41_29 or k141_49_230 or k141_8_136

9. TRPabc
   ATP [cytosol] + H2O [cytosol] + L-Tryptophan [extracellular space] -> ADP [cytosol] + H+ [cytosol] + Phosphate [cytosol] + L-Tryptophan [cytosol]
   Genes: k141_41_29 or k141_49_230

10. TYRabc
   ATP [cytosol] + H2O [cytosol] + L-Tyrosine [extracellular space] -> ADP [cytosol] + H+ [cytosol] + Phosphate [cytosol] + L-Tyrosine [cytosol]
   Genes: k141_41_29 or k141_49_230

Genes: k141_41_29, k141_49_230, k141_49_162, k141_8_136